One subsystem of 525328.13 (emmamglass/bacterialvaginosis_interactions), a genome-scale metabolic model of Lactobacillus iners DSM 13335: 3 reactions and 5 genes.
The model file names no subsystems; reactions are grouped by the subsystem or pathway that their identifiers have in BiGG, VMH, KEGG or MetaCyc, so a group may be only a fragment of its pathway.
Identifiers like aid:CTZ23_12745 are KEGG genes, often of other species, which seem to stand in for this genome's matching genes.

- Thiamine phosphate + H2O => Thiamin + Phosphate + H+ in the cytosol. Rxnqt-4191.D (EC 3.1.3.-, 3.1.3.100, 3.1.3.2), encoded by aid:CTZ23_12745 or lpw:LpgJCM5343_07180 or llm:llmg_1854 or psuu:Psuf_007680.
- ATP + Thiamin <=> AMP + TPP + H+ in the cytosol. Thiamine Pyrophosphokinase (EC 2.7.6.2), encoded by lae:LBAT_0653.
- TPP + H2O <=> Phosphate + H+ + Thiamine phosphate in the cytosol. Thiamin Diphosphate Phosphohydrolase (EC 3.6.1.15), encoded by aid:CTZ23_12745 or lpw:LpgJCM5343_07180 or psuu:Psuf_007680.

Genes: aid:CTZ23_12745, lpw:LpgJCM5343_07180, llm:llmg_1854, psuu:Psuf_007680, lae:LBAT_0653

Subsystem: Thiamine metabolism